Cardiolipin Biosynthesis CL(i-12:0/i-15:0/a-13:0/a-15:0) (SMP0052052, PW052960)

Organism: Homo sapiens
Category: Disease

Reactions
1. NADH + Dihydroxyacetone phosphate + Hydrogen Ion => NAD + Glycerol 3-phosphate; catalysed by Glycerol-3-phosphate dehydrogenase [NAD(+)], cytoplasmic (GPD1)
2. Isododecanoyl-CoA + Glycerol 3-phosphate => Coenzyme A + LPA(i-12:0/0:0); catalysed by Glycerol-3-phosphate acyltransferase 1, mitochondrial (GPAM)
3. LPA(i-12:0/0:0) + Isopentadecanoyl-CoA => Coenzyme A + PA(i-12:0/i-15:0); catalysed by 1-acyl-sn-glycerol-3-phosphate acyltransferase epsilon (AGPAT5)
4. Cytidine triphosphate + PA(i-12:0/i-15:0) => Pyrophosphate + CDP-DG(i-12:0/i-15:0); catalysed by Phosphatidate cytidylyltransferase 2 (CDS2); EC 2.7.7.41
5. Glycerol 3-phosphate + CDP-DG(i-12:0/i-15:0) => PGP(i-12:0/i-15:0) + Cytidine monophosphate; catalysed by CDP-diacylglycerol--glycerol-3-phosphate 3-phosphatidyltransferase, mitochondrial (PGS1); EC 2.7.8.5
6. PGP(i-12:0/i-15:0) + Water => PG(i-12:0/i-15:0) + Phosphate; catalysed by Phosphatidylglycerophosphatase and protein-tyrosine phosphatase 1 (PTPMT1)
7. CDP-DG(a-13:0/a-15:0) + PG(i-12:0/i-15:0) => Cytidine monophosphate + CL(i-12:0/i-15:0/a-13:0/a-15:0); catalysed by Cardiolipin synthase (CRLS1)

Linked pathways
Glycolysis via Dihydroxyacetone phosphate

Proteins
Phosphatidate cytidylyltransferase 2 (CDS2, O95674); Cardiolipin synthase (CRLS1, Q9UJA2); CDP-diacylglycerol--glycerol-3-phosphate 3-phosphatidyltransferase, mitochondrial (PGS1, Q32NB8); Glycerol-3-phosphate acyltransferase 1, mitochondrial (GPAM, Q9HCL2); Glycerol-3-phosphate dehydrogenase [NAD(+)], cytoplasmic (GPD1, P21695); Phosphatidylglycerophosphatase and protein-tyrosine phosphatase 1 (PTPMT1, Q8WUK0); 1-acyl-sn-glycerol-3-phosphate acyltransferase epsilon (AGPAT5, Q9NUQ2)

Metabolites
CDP-DG(a-13:0/a-15:0); CDP-DG(i-12:0/i-15:0); CL(i-12:0/i-15:0/a-13:0/a-15:0); Coenzyme A; Cytidine monophosphate; Cytidine triphosphate; Dihydroxyacetone phosphate; Glycerol 3-phosphate; Hydrogen Ion; Isododecanoyl-CoA; Isopentadecanoyl-CoA; LPA(i-12:0/0:0); NAD; NADH; PA(i-12:0/i-15:0); PG(i-12:0/i-15:0); PGP(i-12:0/i-15:0); Phosphate; Pyrophosphate; Water

Summary
Cardiolipin (CL) is an important component of the inner mitochondrial membrane where it constitutes about 20% of the total lipid composition. It is essential for the optimal function of numerous enzymes that are involved in mitochondrial energy metabolism. (Wikipedia) Cardiolipin biosynthesis occurs mainly in the mitochondria, but there also exists an alternative synthesis route for CDP-diacylglycerol that takes place in the endoplasmic reticulum. This second route may supplement this pathway. All membrane-localized enzymes are coloured dark green in the image. First, dihydroxyacetone phosphate (or glycerone phosphate) from glycolysis is used by the cytosolic enzyme glycerol-3-phosphate dehydrogenase [NAD(+)] to synthesize sn-glycerol 3-phosphate. Second, the mitochondrial outer membrane enzyme glycerol-3-phosphate acyltransferase esterifies an acyl-group to the sn-1 position of sn-glycerol 3-phosphate to form 1-acyl-sn-glycerol 3-phosphate (lysophosphatidic acid or LPA). Third, the enzyme 1-acyl-sn-glycerol-3-phosphate acyltransferase converts LPA into phosphatidic acid (PA or 1,2-diacyl-sn-glycerol 3-phosphate) by esterifying an acyl-group to the sn-2 position of the glycerol backbone. PA is then transferred to the inner mitochondrial membrane to continue cardiolipin synthesis. Fourth, magnesium-dependent phosphatidate cytidylyltransferase catalyzes the conversion of PA into CDP-diacylglycerol. Fifth, CDP-diacylglycerol--glycerol-3-phosphate 3-phosphatidyltransferase synthesizes phosphatidylglycerophosphate (PGP). Sixth, phosphatidylglycerophosphatase and protein-tyrosine phosphatase dephosphorylates PGP to form phosphatidylglycerol (PG). Last, cardiolipin synthase catalyzes the synthesis of cardiolipin by transferring a phosphatidyl group from a second CDP-diacylglycerol to PG. It requires a divalent metal cation cofactor. Newly synthesized cardiolipins undergo remodeling, a process carried out by the enzyme tafazzin. A mutated tafazzin gene disrupts this post-synthetic remodeling and causes Barth syndrome (BTHS), an X-linked human disease (PMID: 16973164). BTHS patients seem to lack acyl specificity and consequently, many potential cardiolipin species can exist (PMID: 16226238).

References
PMID 16678169, PMID 21173190, PMID 22409430, PMID 18238778, PMID 16460752, PMID 24549054, PMID 7772607, PMID 14702039, PMID 17974005